One subsystem of ecMouseGEM_batch (ecModels, model), a genome-scale metabolic model of an organism that the file does not name: 534 reactions and 4 genes (part 3 of 3).

369. (arm)
   cholesterol-ester-9,12,15,18-tetraco + H2O → pmet_MA-R03737  (endoplasmic reticulum)
   Genes: Cel or Lipa

370. (No1)
   6.4107e-08 prot_Q64285 [cytosol] + pmet_MA-R03737 [endoplasmic reticulum] → (9Z,12Z,15Z,18Z)-TTA [endoplasmic reticulum] + cholesterol [endoplasmic reticulum] + H+ [endoplasmic reticulum]
   Genes: Cel

371. (arm)
   (6Z,9Z,12Z,15Z,18Z)-tetracosapentaenoyl-CoA + cholesterol → pmet_MA-R03679  (endoplasmic reticulum)
   Genes: Soat1 or Soat2

372. (No1)
   2.8461e-06 prot_Q61263 [cytosol] + pmet_MA-R03679 [endoplasmic reticulum] → cholesterol-ester-6,9,12,15,18-tetraco [endoplasmic reticulum] + CoA [endoplasmic reticulum]
   Genes: Soat1

373. (arm)
   cholesterol-ester-6,9,12,15,18-tetraco + H2O → pmet_MA-R03738  (endoplasmic reticulum)
   Genes: Cel or Lipa

374. (No1)
   6.4107e-08 prot_Q64285 [cytosol] + pmet_MA-R03738 [endoplasmic reticulum] → (6Z,9Z,12Z,15Z,18Z)-TPA [endoplasmic reticulum] + cholesterol [endoplasmic reticulum] + H+ [endoplasmic reticulum]
   Genes: Cel

375. (arm)
   (4Z,7Z,10Z,13Z,16Z)-docosapentaenoyl-CoA + cholesterol → pmet_MA-R03680  (endoplasmic reticulum)
   Genes: Soat1 or Soat2

376. (No1)
   2.8461e-06 prot_Q61263 [cytosol] + pmet_MA-R03680 [endoplasmic reticulum] → cholesterol-ester-4,7,10,13,16-docosa [endoplasmic reticulum] + CoA [endoplasmic reticulum]
   Genes: Soat1

377. (arm)
   cholesterol-ester-4,7,10,13,16-docosa + H2O → pmet_MA-R03739  (endoplasmic reticulum)
   Genes: Cel or Lipa

378. (No1)
   6.4107e-08 prot_Q64285 [cytosol] + pmet_MA-R03739 [endoplasmic reticulum] → (4Z,7Z,10Z,13Z,16Z)-DPA [endoplasmic reticulum] + cholesterol [endoplasmic reticulum] + H+ [endoplasmic reticulum]
   Genes: Cel

379. (arm)
   (11Z,14Z)-eicosadienoyl-CoA + cholesterol → pmet_MA-R03681  (endoplasmic reticulum)
   Genes: Soat1 or Soat2

380. (No1)
   2.8461e-06 prot_Q61263 [cytosol] + pmet_MA-R03681 [endoplasmic reticulum] → cholesterol-ester-11,14-eicosa [endoplasmic reticulum] + CoA [endoplasmic reticulum]
   Genes: Soat1

381. (arm)
   cholesterol-ester-11,14-eicosa + H2O → pmet_MA-R03740  (endoplasmic reticulum)
   Genes: Cel or Lipa

382. (No1)
   6.4107e-08 prot_Q64285 [cytosol] + pmet_MA-R03740 [endoplasmic reticulum] → (11Z,14Z)-eicosadienoic acid [endoplasmic reticulum] + cholesterol [endoplasmic reticulum] + H+ [endoplasmic reticulum]
   Genes: Cel

383. (arm)
   (13Z,16Z)-docosadienoyl-CoA + cholesterol → pmet_MA-R03682  (endoplasmic reticulum)
   Genes: Soat1 or Soat2

384. (No1)
   2.8461e-06 prot_Q61263 [cytosol] + pmet_MA-R03682 [endoplasmic reticulum] → cholesterol-ester-13,16-docosa [endoplasmic reticulum] + CoA [endoplasmic reticulum]
   Genes: Soat1

385. (arm)
   cholesterol-ester-13,16-docosa + H2O → pmet_MA-R03741  (endoplasmic reticulum)
   Genes: Cel or Lipa

386. (No1)
   6.4107e-08 prot_Q64285 [cytosol] + pmet_MA-R03741 [endoplasmic reticulum] → (13Z,16Z)-docosadienoic acid [endoplasmic reticulum] + cholesterol [endoplasmic reticulum] + H+ [endoplasmic reticulum]
   Genes: Cel

387. (arm)
   10,13,16-docosatrienoyl-CoA + cholesterol → pmet_MA-R03683  (endoplasmic reticulum)
   Genes: Soat1 or Soat2

388. (No1)
   2.8461e-06 prot_Q61263 [cytosol] + pmet_MA-R03683 [endoplasmic reticulum] → cholesterol-ester-10,13,16-docosa [endoplasmic reticulum] + CoA [endoplasmic reticulum]
   Genes: Soat1

389. (arm)
   cholesterol-ester-10,13,16-docosa + H2O → pmet_MA-R03742  (endoplasmic reticulum)
   Genes: Cel or Lipa

390. (No1)
   6.4107e-08 prot_Q64285 [cytosol] + pmet_MA-R03742 [endoplasmic reticulum] → 10,13,16-docosatriynoic acid [endoplasmic reticulum] + cholesterol [endoplasmic reticulum] + H+ [endoplasmic reticulum]
   Genes: Cel

391. (No2)
   4.2735e-07 prot_Q9Z0M5 [cytosol] + pmet_MA-R03742 [endoplasmic reticulum] → 10,13,16-docosatriynoic acid [endoplasmic reticulum] + cholesterol [endoplasmic reticulum] + H+ [endoplasmic reticulum]
   Genes: Lipa

392. (No2)
   2.8461e-06 prot_O88908 [cytosol] + pmet_MA-R03683 [endoplasmic reticulum] → cholesterol-ester-10,13,16-docosa [endoplasmic reticulum] + CoA [endoplasmic reticulum]
   Genes: Soat2

393. (No2)
   4.2735e-07 prot_Q9Z0M5 [cytosol] + pmet_MA-R03741 [endoplasmic reticulum] → (13Z,16Z)-docosadienoic acid [endoplasmic reticulum] + cholesterol [endoplasmic reticulum] + H+ [endoplasmic reticulum]
   Genes: Lipa

394. (No2)
   2.8461e-06 prot_O88908 [cytosol] + pmet_MA-R03682 [endoplasmic reticulum] → cholesterol-ester-13,16-docosa [endoplasmic reticulum] + CoA [endoplasmic reticulum]
   Genes: Soat2

395. (No2)
   4.2735e-07 prot_Q9Z0M5 [cytosol] + pmet_MA-R03740 [endoplasmic reticulum] → (11Z,14Z)-eicosadienoic acid [endoplasmic reticulum] + cholesterol [endoplasmic reticulum] + H+ [endoplasmic reticulum]
   Genes: Lipa

396. (No2)
   2.8461e-06 prot_O88908 [cytosol] + pmet_MA-R03681 [endoplasmic reticulum] → cholesterol-ester-11,14-eicosa [endoplasmic reticulum] + CoA [endoplasmic reticulum]
   Genes: Soat2

397. (No2)
   4.2735e-07 prot_Q9Z0M5 [cytosol] + pmet_MA-R03739 [endoplasmic reticulum] → (4Z,7Z,10Z,13Z,16Z)-DPA [endoplasmic reticulum] + cholesterol [endoplasmic reticulum] + H+ [endoplasmic reticulum]
   Genes: Lipa

398. (No2)
   2.8461e-06 prot_O88908 [cytosol] + pmet_MA-R03680 [endoplasmic reticulum] → cholesterol-ester-4,7,10,13,16-docosa [endoplasmic reticulum] + CoA [endoplasmic reticulum]
   Genes: Soat2

399. (No2)
   4.2735e-07 prot_Q9Z0M5 [cytosol] + pmet_MA-R03738 [endoplasmic reticulum] → (6Z,9Z,12Z,15Z,18Z)-TPA [endoplasmic reticulum] + cholesterol [endoplasmic reticulum] + H+ [endoplasmic reticulum]
   Genes: Lipa

400. (No2)
   2.8461e-06 prot_O88908 [cytosol] + pmet_MA-R03679 [endoplasmic reticulum] → cholesterol-ester-6,9,12,15,18-tetraco [endoplasmic reticulum] + CoA [endoplasmic reticulum]
   Genes: Soat2

401. (No2)
   4.2735e-07 prot_Q9Z0M5 [cytosol] + pmet_MA-R03737 [endoplasmic reticulum] → (9Z,12Z,15Z,18Z)-TTA [endoplasmic reticulum] + cholesterol [endoplasmic reticulum] + H+ [endoplasmic reticulum]
   Genes: Lipa

402. (No2)
   2.8461e-06 prot_O88908 [cytosol] + pmet_MA-R03678 [endoplasmic reticulum] → cholesterol-ester-9,12,15,18-tetraco [endoplasmic reticulum] + CoA [endoplasmic reticulum]
   Genes: Soat2

403. (No2)
   4.2735e-07 prot_Q9Z0M5 [cytosol] + pmet_MA-R03736 [endoplasmic reticulum] → adrenic acid [endoplasmic reticulum] + cholesterol [endoplasmic reticulum] + H+ [endoplasmic reticulum]
   Genes: Lipa

404. (No2)
   2.8461e-06 prot_O88908 [cytosol] + pmet_MA-R03677 [endoplasmic reticulum] → cholesterol-ester-7,10,13,16-docosa [endoplasmic reticulum] + CoA [endoplasmic reticulum]
   Genes: Soat2

405. (No2)
   4.2735e-07 prot_Q9Z0M5 [cytosol] + pmet_MA-R03735 [endoplasmic reticulum] → arachidonate [endoplasmic reticulum] + cholesterol [endoplasmic reticulum] + H+ [endoplasmic reticulum]
   Genes: Lipa

406. (No2)
   2.8461e-06 prot_O88908 [cytosol] + pmet_MA-R03676 [endoplasmic reticulum] → cholesterol-ester-arach [endoplasmic reticulum] + CoA [endoplasmic reticulum]
   Genes: Soat2

407. (No2)
   4.2735e-07 prot_Q9Z0M5 [cytosol] + pmet_MA-R03734 [endoplasmic reticulum] → cholesterol [endoplasmic reticulum] + dihomo-gamma-linolenate [endoplasmic reticulum] + H+ [endoplasmic reticulum]
   Genes: Lipa

408. (No2)
   2.8461e-06 prot_O88908 [cytosol] + pmet_MA-R03675 [endoplasmic reticulum] → cholesterol-ester-dihomo-gamma [endoplasmic reticulum] + CoA [endoplasmic reticulum]
   Genes: Soat2

409. (No2)
   4.2735e-07 prot_Q9Z0M5 [cytosol] + pmet_MA-R03733 [endoplasmic reticulum] → cholesterol [endoplasmic reticulum] + gamma-linolenate [endoplasmic reticulum] + H+ [endoplasmic reticulum]
   Genes: Lipa

410. (No2)
   2.8461e-06 prot_O88908 [cytosol] + pmet_MA-R03674 [endoplasmic reticulum] → cholesterol-ester-gamma-lin [endoplasmic reticulum] + CoA [endoplasmic reticulum]
   Genes: Soat2

411. (No2)
   4.2735e-07 prot_Q9Z0M5 [cytosol] + pmet_MA-R03732 [endoplasmic reticulum] → cholesterol [endoplasmic reticulum] + H+ [endoplasmic reticulum] + linoleate [endoplasmic reticulum]
   Genes: Lipa

412. (No2)
   2.8461e-06 prot_O88908 [cytosol] + pmet_MA-R03673 [endoplasmic reticulum] → cholesterol-ester-lin [endoplasmic reticulum] + CoA [endoplasmic reticulum]
   Genes: Soat2

413. (No2)
   4.2735e-07 prot_Q9Z0M5 [cytosol] + pmet_MA-R03731 [endoplasmic reticulum] → 12,15,18,21-tetracosatetraenoic acid [endoplasmic reticulum] + cholesterol [endoplasmic reticulum] + H+ [endoplasmic reticulum]
   Genes: Lipa

414. (No2)
   2.8461e-06 prot_O88908 [cytosol] + pmet_MA-R03672 [endoplasmic reticulum] → cholesterol-ester-12,15,18,21-tetracosa [endoplasmic reticulum] + CoA [endoplasmic reticulum]
   Genes: Soat2

415. (No2)
   4.2735e-07 prot_Q9Z0M5 [cytosol] + pmet_MA-R03729 [endoplasmic reticulum] → 13,16,19-docosatrienoic acid [endoplasmic reticulum] + cholesterol [endoplasmic reticulum] + H+ [endoplasmic reticulum]
   Genes: Lipa

416. (No2)
   2.8461e-06 prot_O88908 [cytosol] + pmet_MA-R03670 [endoplasmic reticulum] → cholesterol-ester-13,16,19-doco [endoplasmic reticulum] + CoA [endoplasmic reticulum]
   Genes: Soat2

417. (No2)
   4.2735e-07 prot_Q9Z0M5 [cytosol] + pmet_MA-R03728 [endoplasmic reticulum] → (11Z,14Z,17Z)-eicosatrienoic acid [endoplasmic reticulum] + cholesterol [endoplasmic reticulum] + H+ [endoplasmic reticulum]
   Genes: Lipa

418. (No2)
   2.8461e-06 prot_O88908 [cytosol] + pmet_MA-R03669 [endoplasmic reticulum] → cholesterol-ester-11,14,17-eico [endoplasmic reticulum] + CoA [endoplasmic reticulum]
   Genes: Soat2

419. (No2)
   4.2735e-07 prot_Q9Z0M5 [cytosol] + pmet_MA-R03727 [endoplasmic reticulum] → cholesterol [endoplasmic reticulum] + DHA [endoplasmic reticulum] + H+ [endoplasmic reticulum]
   Genes: Lipa

420. (No2)
   2.8461e-06 prot_O88908 [cytosol] + pmet_MA-R03668 [endoplasmic reticulum] → cholesterol-ester-4,7,10,13,16,19-doco [endoplasmic reticulum] + CoA [endoplasmic reticulum]
   Genes: Soat2

421. (No2)
   4.2735e-07 prot_Q9Z0M5 [cytosol] + pmet_MA-R03726 [endoplasmic reticulum] → (6Z,9Z,12Z,15Z,18Z,21Z)-THA [endoplasmic reticulum] + cholesterol [endoplasmic reticulum] + H+ [endoplasmic reticulum]
   Genes: Lipa

422. (No2)
   2.8461e-06 prot_O88908 [cytosol] + pmet_MA-R03667 [endoplasmic reticulum] → cholesterol-ester-6,9,12,15,18,21-tetra [endoplasmic reticulum] + CoA [endoplasmic reticulum]
   Genes: Soat2

423. (No2)
   4.2735e-07 prot_Q9Z0M5 [cytosol] + pmet_MA-R03725 [endoplasmic reticulum] → (9Z,12Z,15Z,18Z,21Z)-TPA [endoplasmic reticulum] + cholesterol [endoplasmic reticulum] + H+ [endoplasmic reticulum]
   Genes: Lipa

424. (No2)
   2.8461e-06 prot_O88908 [cytosol] + pmet_MA-R03666 [endoplasmic reticulum] → cholesterol-ester-9,12,15,18,21-tetra [endoplasmic reticulum] + CoA [endoplasmic reticulum]
   Genes: Soat2

425. (No2)
   4.2735e-07 prot_Q9Z0M5 [cytosol] + pmet_MA-R03724 [endoplasmic reticulum] → cholesterol [endoplasmic reticulum] + DPA [endoplasmic reticulum] + H+ [endoplasmic reticulum]
   Genes: Lipa

426. (No2)
   2.8461e-06 prot_O88908 [cytosol] + pmet_MA-R03665 [endoplasmic reticulum] → cholesterol-ester-7,10,13,16,19-docosa [endoplasmic reticulum] + CoA [endoplasmic reticulum]
   Genes: Soat2

427. (No2)
   4.2735e-07 prot_Q9Z0M5 [cytosol] + pmet_MA-R03723 [endoplasmic reticulum] → cholesterol [endoplasmic reticulum] + EPA [endoplasmic reticulum] + H+ [endoplasmic reticulum]
   Genes: Lipa

428. (No2)
   2.8461e-06 prot_O88908 [cytosol] + pmet_MA-R03664 [endoplasmic reticulum] → cholesterol-ester-5,8,11,14,17-eico [endoplasmic reticulum] + CoA [endoplasmic reticulum]
   Genes: Soat2

429. (No2)
   4.2735e-07 prot_Q9Z0M5 [cytosol] + pmet_MA-R03722 [endoplasmic reticulum] → cholesterol [endoplasmic reticulum] + H+ [endoplasmic reticulum] + omega-3-arachidonic acid [endoplasmic reticulum]
   Genes: Lipa

430. (No2)
   2.8461e-06 prot_O88908 [cytosol] + pmet_MA-R03663 [endoplasmic reticulum] → cholesterol-ester-8,11,14,17-eico [endoplasmic reticulum] + CoA [endoplasmic reticulum]
   Genes: Soat2

431. (No2)
   4.2735e-07 prot_Q9Z0M5 [cytosol] + pmet_MA-R03721 [endoplasmic reticulum] → cholesterol [endoplasmic reticulum] + H+ [endoplasmic reticulum] + stearidonic acid [endoplasmic reticulum]
   Genes: Lipa

432. (No2)
   2.8461e-06 prot_O88908 [cytosol] + pmet_MA-R03662 [endoplasmic reticulum] → cholesterol-ester-6,9,12,15-octa [endoplasmic reticulum] + CoA [endoplasmic reticulum]
   Genes: Soat2

433. (No2)
   4.2735e-07 prot_Q9Z0M5 [cytosol] + pmet_MA-R03720 [endoplasmic reticulum] → cholesterol [endoplasmic reticulum] + H+ [endoplasmic reticulum] + linolenate [endoplasmic reticulum]
   Genes: Lipa

434. (No2)
   2.8461e-06 prot_O88908 [cytosol] + pmet_MA-R03661 [endoplasmic reticulum] → cholesterol-ester-linolen [endoplasmic reticulum] + CoA [endoplasmic reticulum]
   Genes: Soat2

435. (No2)
   4.2735e-07 prot_Q9Z0M5 [cytosol] + pmet_MA-R03719 [endoplasmic reticulum] → cholesterol [endoplasmic reticulum] + H+ [endoplasmic reticulum] + ximenic acid [endoplasmic reticulum]
   Genes: Lipa

436. (No2)
   2.8461e-06 prot_O88908 [cytosol] + pmet_MA-R03660 [endoplasmic reticulum] → cholesterol-ester-hexecose [endoplasmic reticulum] + CoA [endoplasmic reticulum]
   Genes: Soat2

437. (No2)
   4.2735e-07 prot_Q9Z0M5 [cytosol] + pmet_MA-R03718 [endoplasmic reticulum] → cerotic acid [endoplasmic reticulum] + cholesterol [endoplasmic reticulum] + H+ [endoplasmic reticulum]
   Genes: Lipa

438. (No2)
   2.8461e-06 prot_O88908 [cytosol] + pmet_MA-R03659 [endoplasmic reticulum] → cholesterol-ester-hexacosa [endoplasmic reticulum] + CoA [endoplasmic reticulum]
   Genes: Soat2

439. (No2)
   4.2735e-07 prot_Q9Z0M5 [cytosol] + pmet_MA-R03717 [endoplasmic reticulum] → cholesterol [endoplasmic reticulum] + H+ [endoplasmic reticulum] + nervonic acid [endoplasmic reticulum]
   Genes: Lipa

440. (No2)
   2.8461e-06 prot_O88908 [cytosol] + pmet_MA-R03658 [endoplasmic reticulum] → cholesterol-ester-15-tetra [endoplasmic reticulum] + CoA [endoplasmic reticulum]
   Genes: Soat2

441. (No2)
   4.2735e-07 prot_Q9Z0M5 [cytosol] + pmet_MA-R03716 [endoplasmic reticulum] → cholesterol [endoplasmic reticulum] + H+ [endoplasmic reticulum] + lignocerate [endoplasmic reticulum]
   Genes: Lipa

442. (No2)
   2.8461e-06 prot_O88908 [cytosol] + pmet_MA-R03657 [endoplasmic reticulum] → cholesterol-ester-tetraco [endoplasmic reticulum] + CoA [endoplasmic reticulum]
   Genes: Soat2

443. (No2)
   4.2735e-07 prot_Q9Z0M5 [cytosol] + pmet_MA-R03715 [endoplasmic reticulum] → cholesterol [endoplasmic reticulum] + H+ [endoplasmic reticulum] + tricosanoic acid [endoplasmic reticulum]
   Genes: Lipa

444. (No2)
   2.8461e-06 prot_O88908 [cytosol] + pmet_MA-R03656 [endoplasmic reticulum] → cholesterol-ester-trico [endoplasmic reticulum] + CoA [endoplasmic reticulum]
   Genes: Soat2

445. (No2)
   4.2735e-07 prot_Q9Z0M5 [cytosol] + pmet_MA-R03714 [endoplasmic reticulum] → cholesterol [endoplasmic reticulum] + cis-cetoleic acid [endoplasmic reticulum] + H+ [endoplasmic reticulum]
   Genes: Lipa

446. (No2)
   2.8461e-06 prot_O88908 [cytosol] + pmet_MA-R03655 [endoplasmic reticulum] → cholesterol-ester-11-docose [endoplasmic reticulum] + CoA [endoplasmic reticulum]
   Genes: Soat2

447. (No2)
   4.2735e-07 prot_Q9Z0M5 [cytosol] + pmet_MA-R03713 [endoplasmic reticulum] → cholesterol [endoplasmic reticulum] + cis-erucic acid [endoplasmic reticulum] + H+ [endoplasmic reticulum]
   Genes: Lipa

448. (No2)
   2.8461e-06 prot_O88908 [cytosol] + pmet_MA-R03654 [endoplasmic reticulum] → cholesterol-ester-13-docose [endoplasmic reticulum] + CoA [endoplasmic reticulum]
   Genes: Soat2

449. (No2)
   4.2735e-07 prot_Q9Z0M5 [cytosol] + pmet_MA-R03712 [endoplasmic reticulum] → behenic acid [endoplasmic reticulum] + cholesterol [endoplasmic reticulum] + H+ [endoplasmic reticulum]
   Genes: Lipa

450. (No2)
   2.8461e-06 prot_O88908 [cytosol] + pmet_MA-R03653 [endoplasmic reticulum] → cholesterol-ester-docosa [endoplasmic reticulum] + CoA [endoplasmic reticulum]
   Genes: Soat2

451. (No2)
   4.2735e-07 prot_Q9Z0M5 [cytosol] + pmet_MA-R03711 [endoplasmic reticulum] → cholesterol [endoplasmic reticulum] + H+ [endoplasmic reticulum] + henicosanoic acid [endoplasmic reticulum]
   Genes: Lipa

452. (No2)
   2.8461e-06 prot_O88908 [cytosol] + pmet_MA-R03652 [endoplasmic reticulum] → cholesterol-ester-heneico [endoplasmic reticulum] + CoA [endoplasmic reticulum]
   Genes: Soat2

453. (No2)
   4.2735e-07 prot_Q9Z0M5 [cytosol] + pmet_MA-R03710 [endoplasmic reticulum] → cholesterol [endoplasmic reticulum] + H+ [endoplasmic reticulum] + mead acid [endoplasmic reticulum]
   Genes: Lipa

454. (No2)
   2.8461e-06 prot_O88908 [cytosol] + pmet_MA-R03651 [endoplasmic reticulum] → cholesterol-ester-5,8,11-eico [endoplasmic reticulum] + CoA [endoplasmic reticulum]
   Genes: Soat2

455. (No2)
   4.2735e-07 prot_Q9Z0M5 [cytosol] + pmet_MA-R03709 [endoplasmic reticulum] → 8,11-eicosadienoic acid [endoplasmic reticulum] + cholesterol [endoplasmic reticulum] + H+ [endoplasmic reticulum]
   Genes: Lipa

456. (No2)
   2.8461e-06 prot_O88908 [cytosol] + pmet_MA-R03650 [endoplasmic reticulum] → cholesterol-ester-8,11-eico [endoplasmic reticulum] + CoA [endoplasmic reticulum]
   Genes: Soat2

457. (No2)
   4.2735e-07 prot_Q9Z0M5 [cytosol] + pmet_MA-R03708 [endoplasmic reticulum] → 9-eicosenoic acid [endoplasmic reticulum] + cholesterol [endoplasmic reticulum] + H+ [endoplasmic reticulum]
   Genes: Lipa

458. (No2)
   2.8461e-06 prot_O88908 [cytosol] + pmet_MA-R03649 [endoplasmic reticulum] → cholesterol-ester-9-eicose [endoplasmic reticulum] + CoA [endoplasmic reticulum]
   Genes: Soat2

459. (No2)
   4.2735e-07 prot_Q9Z0M5 [cytosol] + pmet_MA-R03707 [endoplasmic reticulum] → cholesterol [endoplasmic reticulum] + cis-gondoic acid [endoplasmic reticulum] + H+ [endoplasmic reticulum]
   Genes: Lipa

460. (No2)
   2.8461e-06 prot_O88908 [cytosol] + pmet_MA-R03648 [endoplasmic reticulum] → cholesterol-ester-11-eico [endoplasmic reticulum] + CoA [endoplasmic reticulum]
   Genes: Soat2

461. (No2)
   4.2735e-07 prot_Q9Z0M5 [cytosol] + pmet_MA-R03706 [endoplasmic reticulum] → (13Z)-eicosenoic acid [endoplasmic reticulum] + cholesterol [endoplasmic reticulum] + H+ [endoplasmic reticulum]
   Genes: Lipa

462. (No2)
   2.8461e-06 prot_O88908 [cytosol] + pmet_MA-R03647 [endoplasmic reticulum] → cholesterol-ester-13-eicose [endoplasmic reticulum] + CoA [endoplasmic reticulum]
   Genes: Soat2

463. (No2)
   4.2735e-07 prot_Q9Z0M5 [cytosol] + pmet_MA-R03705 [endoplasmic reticulum] → cholesterol [endoplasmic reticulum] + eicosanoate [endoplasmic reticulum] + H+ [endoplasmic reticulum]
   Genes: Lipa

464. (No2)
   2.8461e-06 prot_O88908 [cytosol] + pmet_MA-R03646 [endoplasmic reticulum] → cholesterol-ester-eico [endoplasmic reticulum] + CoA [endoplasmic reticulum]
   Genes: Soat2

465. (No2)
   4.2735e-07 prot_Q9Z0M5 [cytosol] + pmet_MA-R03704 [endoplasmic reticulum] → cholesterol [endoplasmic reticulum] + H+ [endoplasmic reticulum] + nonadecylic acid [endoplasmic reticulum]
   Genes: Lipa

466. (No2)
   2.8461e-06 prot_O88908 [cytosol] + pmet_MA-R03645 [endoplasmic reticulum] → cholesterol-ester-nanode [endoplasmic reticulum] + CoA [endoplasmic reticulum]
   Genes: Soat2

467. (No2)
   4.2735e-07 prot_Q9Z0M5 [cytosol] + pmet_MA-R03703 [endoplasmic reticulum] → (6Z,9Z)-octadecadienoic acid [endoplasmic reticulum] + cholesterol [endoplasmic reticulum] + H+ [endoplasmic reticulum]
   Genes: Lipa

468. (No2)
   2.8461e-06 prot_O88908 [cytosol] + pmet_MA-R03644 [endoplasmic reticulum] → cholesterol-ester-6,9-octa [endoplasmic reticulum] + CoA [endoplasmic reticulum]
   Genes: Soat2

469. (No2)
   4.2735e-07 prot_Q9Z0M5 [cytosol] + pmet_MA-R03702 [endoplasmic reticulum] → (7Z)-octadecenoic acid [endoplasmic reticulum] + cholesterol [endoplasmic reticulum] + H+ [endoplasmic reticulum]
   Genes: Lipa

470. (No2)
   2.8461e-06 prot_O88908 [cytosol] + pmet_MA-R03643 [endoplasmic reticulum] → cholesterol-ester-7-octade [endoplasmic reticulum] + CoA [endoplasmic reticulum]
   Genes: Soat2

471. (No2)
   4.2735e-07 prot_Q9Z0M5 [cytosol] + pmet_MA-R03701 [endoplasmic reticulum] → cholesterol [endoplasmic reticulum] + elaidate [endoplasmic reticulum] + H+ [endoplasmic reticulum]
   Genes: Lipa

472. (No2)
   2.8461e-06 prot_O88908 [cytosol] + pmet_MA-R03642 [endoplasmic reticulum] → cholesterol-ester-9-octa [endoplasmic reticulum] + CoA [endoplasmic reticulum]
   Genes: Soat2

473. (No2)
   4.2735e-07 prot_Q9Z0M5 [cytosol] + pmet_MA-R03700 [endoplasmic reticulum] → cholesterol [endoplasmic reticulum] + H+ [endoplasmic reticulum] + oleate [endoplasmic reticulum]
   Genes: Lipa

474. (No2)
   2.8461e-06 prot_O88908 [cytosol] + pmet_MA-R03641 [endoplasmic reticulum] → cholesterol-ester-ol [endoplasmic reticulum] + CoA [endoplasmic reticulum]
   Genes: Soat2

475. (No2)
   4.2735e-07 prot_Q9Z0M5 [cytosol] + pmet_MA-R03699 [endoplasmic reticulum] → cholesterol [endoplasmic reticulum] + cis-vaccenic acid [endoplasmic reticulum] + H+ [endoplasmic reticulum]
   Genes: Lipa

476. (No2)
   2.8461e-06 prot_O88908 [cytosol] + pmet_MA-R03640 [endoplasmic reticulum] → cholesterol-ester-cis-vac [endoplasmic reticulum] + CoA [endoplasmic reticulum]
   Genes: Soat2

477. (No2)
   4.2735e-07 prot_Q9Z0M5 [cytosol] + pmet_MA-R03698 [endoplasmic reticulum] → (13Z)-octadecenoic acid [endoplasmic reticulum] + cholesterol [endoplasmic reticulum] + H+ [endoplasmic reticulum]
   Genes: Lipa

478. (No2)
   2.8461e-06 prot_O88908 [cytosol] + pmet_MA-R03639 [endoplasmic reticulum] → cholesterol-ester-13-octade [endoplasmic reticulum] + CoA [endoplasmic reticulum]
   Genes: Soat2

479. (No2)
   4.2735e-07 prot_Q9Z0M5 [cytosol] + pmet_MA-R03697 [endoplasmic reticulum] → cholesterol [endoplasmic reticulum] + H+ [endoplasmic reticulum] + stearate [endoplasmic reticulum]
   Genes: Lipa

480. (No2)
   2.8461e-06 prot_O88908 [cytosol] + pmet_MA-R03638 [endoplasmic reticulum] → cholesterol-ester-stea [endoplasmic reticulum] + CoA [endoplasmic reticulum]
   Genes: Soat2

481. (No2)
   4.2735e-07 prot_Q9Z0M5 [cytosol] + pmet_MA-R03696 [endoplasmic reticulum] → 9-heptadecylenic acid [endoplasmic reticulum] + cholesterol [endoplasmic reticulum] + H+ [endoplasmic reticulum]
   Genes: Lipa

482. (No2)
   2.8461e-06 prot_O88908 [cytosol] + pmet_MA-R03637 [endoplasmic reticulum] → cholesterol-ester-9-heptade [endoplasmic reticulum] + CoA [endoplasmic reticulum]
   Genes: Soat2

483. (No2)
   4.2735e-07 prot_Q9Z0M5 [cytosol] + pmet_MA-R03695 [endoplasmic reticulum] → (10Z)-heptadecenoic acid [endoplasmic reticulum] + cholesterol [endoplasmic reticulum] + H+ [endoplasmic reticulum]
   Genes: Lipa

484. (No2)
   2.8461e-06 prot_O88908 [cytosol] + pmet_MA-R03636 [endoplasmic reticulum] → cholesterol-ester-10-hepta [endoplasmic reticulum] + CoA [endoplasmic reticulum]
   Genes: Soat2

485. (No2)
   4.2735e-07 prot_Q9Z0M5 [cytosol] + pmet_MA-R03694 [endoplasmic reticulum] → cholesterol [endoplasmic reticulum] + H+ [endoplasmic reticulum] + margaric acid [endoplasmic reticulum]
   Genes: Lipa

486. (No2)
   2.8461e-06 prot_O88908 [cytosol] + pmet_MA-R03635 [endoplasmic reticulum] → cholesterol-ester-hepta [endoplasmic reticulum] + CoA [endoplasmic reticulum]
   Genes: Soat2

487. (No2)
   4.2735e-07 prot_Q9Z0M5 [cytosol] + pmet_MA-R03693 [endoplasmic reticulum] → cholesterol [endoplasmic reticulum] + H+ [endoplasmic reticulum] + palmitolate [endoplasmic reticulum]
   Genes: Lipa

488. (No2)
   2.8461e-06 prot_O88908 [cytosol] + pmet_MA-R03634 [endoplasmic reticulum] → cholesterol-ester-palmn [endoplasmic reticulum] + CoA [endoplasmic reticulum]
   Genes: Soat2

489. (No2)
   4.2735e-07 prot_Q9Z0M5 [cytosol] + pmet_MA-R03692 [endoplasmic reticulum] → 7-palmitoleic acid [endoplasmic reticulum] + cholesterol [endoplasmic reticulum] + H+ [endoplasmic reticulum]
   Genes: Lipa

490. (No2)
   2.8461e-06 prot_O88908 [cytosol] + pmet_MA-R03633 [endoplasmic reticulum] → cholesterol-ester-7-hexa [endoplasmic reticulum] + CoA [endoplasmic reticulum]
   Genes: Soat2

491. (No2)
   4.2735e-07 prot_Q9Z0M5 [cytosol] + pmet_MA-R03691 [endoplasmic reticulum] → cholesterol [endoplasmic reticulum] + H+ [endoplasmic reticulum] + palmitate [endoplasmic reticulum]
   Genes: Lipa

492. (No2)
   2.8461e-06 prot_O88908 [cytosol] + pmet_MA-R03632 [endoplasmic reticulum] → cholesterol-ester-palm [endoplasmic reticulum] + CoA [endoplasmic reticulum]
   Genes: Soat2

493. (No2)
   4.2735e-07 prot_Q9Z0M5 [cytosol] + pmet_MA-R03690 [endoplasmic reticulum] → cholesterol [endoplasmic reticulum] + H+ [endoplasmic reticulum] + pentadecylic acid [endoplasmic reticulum]
   Genes: Lipa

494. (No2)
   2.8461e-06 prot_O88908 [cytosol] + pmet_MA-R03631 [endoplasmic reticulum] → cholesterol-ester-penta [endoplasmic reticulum] + CoA [endoplasmic reticulum]
   Genes: Soat2

495. (No2)
   4.2735e-07 prot_Q9Z0M5 [cytosol] + pmet_MA-R03689 [endoplasmic reticulum] → cholesterol [endoplasmic reticulum] + H+ [endoplasmic reticulum] + physeteric acid [endoplasmic reticulum]
   Genes: Lipa

496. (No2)
   2.8461e-06 prot_O88908 [cytosol] + pmet_MA-R03630 [endoplasmic reticulum] → cholesterol-ester-5-tetra [endoplasmic reticulum] + CoA [endoplasmic reticulum]
   Genes: Soat2

497. (No2)
   4.2735e-07 prot_Q9Z0M5 [cytosol] + pmet_MA-R03688 [endoplasmic reticulum] → (7Z)-tetradecenoic acid [endoplasmic reticulum] + cholesterol [endoplasmic reticulum] + H+ [endoplasmic reticulum]
   Genes: Lipa

498. (No2)
   2.8461e-06 prot_O88908 [cytosol] + pmet_MA-R03629 [endoplasmic reticulum] → cholesterol-ester-7-tetrade [endoplasmic reticulum] + CoA [endoplasmic reticulum]
   Genes: Soat2

499. (No2)
   4.2735e-07 prot_Q9Z0M5 [cytosol] + pmet_MA-R03687 [endoplasmic reticulum] → (9E)-tetradecenoic acid [endoplasmic reticulum] + cholesterol [endoplasmic reticulum] + H+ [endoplasmic reticulum]
   Genes: Lipa

500. (No2)
   2.8461e-06 prot_O88908 [cytosol] + pmet_MA-R03628 [endoplasmic reticulum] → cholesterol-ester-9-tetrade [endoplasmic reticulum] + CoA [endoplasmic reticulum]
   Genes: Soat2

501. (No2)
   4.2735e-07 prot_Q9Z0M5 [cytosol] + pmet_MA-R03686 [endoplasmic reticulum] → cholesterol [endoplasmic reticulum] + H+ [endoplasmic reticulum] + myristic acid [endoplasmic reticulum]
   Genes: Lipa

502. (No2)
   2.8461e-06 prot_O88908 [cytosol] + pmet_MA-R03627 [endoplasmic reticulum] → cholesterol-ester-myrist [endoplasmic reticulum] + CoA [endoplasmic reticulum]
   Genes: Soat2

503. (No2)
   4.2735e-07 prot_Q9Z0M5 [cytosol] + pmet_MA-R03685 [endoplasmic reticulum] → cholesterol [endoplasmic reticulum] + H+ [endoplasmic reticulum] + tridecylic acid [endoplasmic reticulum]
   Genes: Lipa

504. (No2)
   2.8461e-06 prot_O88908 [cytosol] + pmet_MA-R03626 [endoplasmic reticulum] → cholesterol-ester-tridec [endoplasmic reticulum] + CoA [endoplasmic reticulum]
   Genes: Soat2

505. (No2)
   4.2735e-07 prot_Q9Z0M5 [cytosol] + pmet_MA-R03684 [endoplasmic reticulum] → cholesterol [endoplasmic reticulum] + H+ [endoplasmic reticulum] + lauric acid [endoplasmic reticulum]
   Genes: Lipa

506. (No2)
   2.8461e-06 prot_O88908 [cytosol] + pmet_MA-R03625 [endoplasmic reticulum] → cholesterol-ester-laur [endoplasmic reticulum] + CoA [endoplasmic reticulum]
   Genes: Soat2

507. (No2)
   4.2735e-07 prot_Q9Z0M5 [cytosol] + pmet_MA-R03730 [endoplasmic reticulum] → 10,13,16,19-docosatetraenoic acid [endoplasmic reticulum] + cholesterol [endoplasmic reticulum] + H+ [endoplasmic reticulum]
   Genes: Lipa

508. (arm)
   cholesterol-ester-tridec + H2O → pmet_MA-R03539  (lysosome)
   Genes: Cel or Lipa

509. (No1)
   6.4107e-08 prot_Q64285 [cytosol] + pmet_MA-R03539 [lysosome] → cholesterol [lysosome] + H+ [lysosome] + tridecylic acid [lysosome]
   Genes: Cel

510. (No2)
   4.2735e-07 prot_Q9Z0M5 [cytosol] + pmet_MA-R03539 [lysosome] → cholesterol [lysosome] + H+ [lysosome] + tridecylic acid [lysosome]
   Genes: Lipa

511. (arm)
   cholesterol-ester-penta + H2O → pmet_MA-R03544  (lysosome)
   Genes: Cel or Lipa

512. (No1)
   6.4107e-08 prot_Q64285 [cytosol] + pmet_MA-R03544 [lysosome] → cholesterol [lysosome] + H+ [lysosome] + pentadecylic acid [lysosome]
   Genes: Cel

513. (No2)
   4.2735e-07 prot_Q9Z0M5 [cytosol] + pmet_MA-R03544 [lysosome] → cholesterol [lysosome] + H+ [lysosome] + pentadecylic acid [lysosome]
   Genes: Lipa

514. (arm)
   cholesterol-ester-palm + H2O → pmet_MA-R03545  (lysosome)
   Genes: Cel or Lipa

515. (No1)
   6.4107e-08 prot_Q64285 [cytosol] + pmet_MA-R03545 [lysosome] → cholesterol [lysosome] + H+ [lysosome] + palmitate [lysosome]
   Genes: Cel

516. (No2)
   4.2735e-07 prot_Q9Z0M5 [cytosol] + pmet_MA-R03545 [lysosome] → cholesterol [lysosome] + H+ [lysosome] + palmitate [lysosome]
   Genes: Lipa

517. (arm)
   cholesterol-ester-palmn + H2O → pmet_MA-R03547  (lysosome)
   Genes: Cel or Lipa

518. (No1)
   6.4107e-08 prot_Q64285 [cytosol] + pmet_MA-R03547 [lysosome] → cholesterol [lysosome] + H+ [lysosome] + palmitolate [lysosome]
   Genes: Cel

519. (No2)
   4.2735e-07 prot_Q9Z0M5 [cytosol] + pmet_MA-R03547 [lysosome] → cholesterol [lysosome] + H+ [lysosome] + palmitolate [lysosome]
   Genes: Lipa

520. (arm)
   cholesterol-ester-stea + H2O → pmet_MA-R03551  (lysosome)
   Genes: Cel or Lipa

521. (No1)
   6.4107e-08 prot_Q64285 [cytosol] + pmet_MA-R03551 [lysosome] → cholesterol [lysosome] + H+ [lysosome] + stearate [lysosome]
   Genes: Cel

522. (No2)
   4.2735e-07 prot_Q9Z0M5 [cytosol] + pmet_MA-R03551 [lysosome] → cholesterol [lysosome] + H+ [lysosome] + stearate [lysosome]
   Genes: Lipa

523. (arm)
   cholesterol-ester-ol + H2O → pmet_MA-R03552  (lysosome)
   Genes: Cel or Lipa

524. (No1)
   6.4107e-08 prot_Q64285 [cytosol] + pmet_MA-R03552 [lysosome] → cholesterol [lysosome] + H+ [lysosome] + oleate [lysosome]
   Genes: Cel

525. (No2)
   4.2735e-07 prot_Q9Z0M5 [cytosol] + pmet_MA-R03552 [lysosome] → cholesterol [lysosome] + H+ [lysosome] + oleate [lysosome]
   Genes: Lipa

526. (arm)
   cholesterol-ester-nanode + H2O → pmet_MA-R03558  (lysosome)
   Genes: Cel or Lipa

527. (No1)
   6.4107e-08 prot_Q64285 [cytosol] + pmet_MA-R03558 [lysosome] → cholesterol [lysosome] + H+ [lysosome] + nonadecylic acid [lysosome]
   Genes: Cel

528. (No2)
   4.2735e-07 prot_Q9Z0M5 [cytosol] + pmet_MA-R03558 [lysosome] → cholesterol [lysosome] + H+ [lysosome] + nonadecylic acid [lysosome]
   Genes: Lipa

529. (arm)
   cholesterol-ester-trico + H2O → pmet_MA-R03569  (lysosome)
   Genes: Cel or Lipa

530. (No1)
   6.4107e-08 prot_Q64285 [cytosol] + pmet_MA-R03569 [lysosome] → cholesterol [lysosome] + H+ [lysosome] + tricosanoic acid [lysosome]
   Genes: Cel

531. (No2)
   4.2735e-07 prot_Q9Z0M5 [cytosol] + pmet_MA-R03569 [lysosome] → cholesterol [lysosome] + H+ [lysosome] + tricosanoic acid [lysosome]
   Genes: Lipa

532. (arm)
   cholesterol-ester-tetraco + H2O → pmet_MA-R03570  (lysosome)
   Genes: Cel or Lipa

533. (No1)
   6.4107e-08 prot_Q64285 [cytosol] + pmet_MA-R03570 [lysosome] → cholesterol [lysosome] + H+ [lysosome] + lignocerate [lysosome]
   Genes: Cel

534. (No2)
   4.2735e-07 prot_Q9Z0M5 [cytosol] + pmet_MA-R03570 [lysosome] → cholesterol [lysosome] + H+ [lysosome] + lignocerate [lysosome]
   Genes: Lipa

Subsystem: Formation and hydrolysis of cholesterol esters